# Cardiolipin Biosynthesis CL(20:3(11Z,14Z,17Z)/22:5(4Z,7Z,10Z,13Z,16Z)/20:5(5Z,8Z,11Z,14Z,17Z)/20:4(5Z,8Z,11Z,14Z)) (SMP0253859)

Organism: Homo sapiens
Category: Metabolite Pathway / Metabolic

## Description
Cardiolipin (CL) is an important component of the inner mitochondrial membrane where it constitutes about 20% of the total lipid composition. It is essential for the optimal function of numerous enzymes that are involved in mitochondrial energy metabolism (Wikipedia). Cardiolipin biosynthesis occurs mainly in the mitochondria, but there also exists an alternative synthesis route for CDP-diacylglycerol that takes place in the endoplasmic reticulum. This second route may supplement this pathway. All membrane-localized enzymes are coloured dark green in the image. First, dihydroxyacetone phosphate (or glycerone phosphate) from glycolysis is used by the cytosolic enzyme glycerol-3-phosphate dehydrogenase [NAD(+)] to synthesize sn-glycerol 3-phosphate. Second, the mitochondrial outer membrane enzyme glycerol-3-phosphate acyltransferase esterifies an acyl-group to the sn-1 position of sn-glycerol 3-phosphate to form 1-acyl-sn-glycerol 3-phosphate (lysophosphatidic acid or LPA). Third, the enzyme 1-acyl-sn-glycerol-3-phosphate acyltransferase converts LPA into phosphatidic acid (PA or 1,2-diacyl-sn-glycerol 3-phosphate) by esterifying an acyl-group to the sn-2 position of the glycerol backbone. PA is then transferred to the inner mitochondrial membrane to continue cardiolipin synthesis. Fourth, magnesium-dependent phosphatidate cytidylyltransferase catalyzes the conversion of PA into CDP-diacylglycerol. Fifth, CDP-diacylglycerol--glycerol-3-phosphate 3-phosphatidyltransferase synthesizes phosphatidylglycerophosphate (PGP). Sixth, phosphatidylglycerophosphatase and protein-tyrosine phosphatase dephosphorylates PGP to form phosphatidylglycerol (PG). Last, cardiolipin synthase catalyzes the synthesis of cardiolipin by transferring a phosphatidyl group from a second CDP-diacylglycerol to PG. It requires a divalent metal cation cofactor.

## Proteins
Glycerol-3-phosphate dehydrogenase [NAD(+)], cytoplasmic (GPD1, P21695); 1-Acyl-sn-glycerol-3-phosphate acyltransferase epsilon (AGPAT5, Q9NUQ2); Phosphatidate cytidylyltransferase 2 (CDS2, O95674); CDP-diacylglycerol--glycerol-3-phosphate 3-phosphatidyltransferase, mitochondrial (PGS1, Q32NB8); Phosphatidylglycerophosphatase and protein-tyrosine phosphatase 1 (PTPMT1, Q8WUK0); Cardiolipin synthase (CRLS1, Q9UJA2); Glycerol-3-phosphate acyltransferase

## Genes in the diagram
GPAM

## Metabolites
Coenzyme A; Cytidine monophosphate; Cytidine triphosphate; Dihydroxyacetone phosphate; Eicosatrienoyl-CoA; Glycerol 3-phosphate; Hydrogen Ion; NAD; NADH; Osbondoyl-CoA; PG(16:0/16:0); Phosphate; Pyrophosphate; Water

## Reactions among these elements
1. Dihydroxyacetone phosphate + NADH => Glycerol 3-phosphate + NAD; catalyst: Glycerol-3-phosphate dehydrogenase [NAD(+)], cytoplasmic (GPD1)

## References
PMID 16678169, PMID 21173190, PMID 22409430, PMID 18238778, PMID 16460752, PMID 24549054, PMID 7772607, PMID 14702039, PMID 17974005